One subsystem of G61_gf (liaochen1988/Deep_learning_metabolomics_Sergei), a genome-scale metabolic model of an organism or community that the file does not name: 3 reactions.
The model file names no subsystems; reactions are grouped by the subsystem or pathway that their identifiers have in BiGG, VMH, KEGG or MetaCyc, so a group may be only a fragment of its pathway.

reaction | equation | compartment | EC | gene rule | PMID
Fatty acid  CoA ligase  hexadecanoate | ATP + Coenzyme A + Hexadecanoate (n-C16:0) -> AMP + Palmitoyl-CoA (n-C16:0CoA) + Diphosphate | cytosol | 6.2.1.3 | - | -
Fatty acid  CoA ligase  octadecanoate | ATP + Coenzyme A + Octadecanoate (n-C18:0) -> AMP + Diphosphate + Stearoyl-CoA (n-C18:0CoA) | cytosol | 6.2.1.3 | - | -
Fatty-acid--CoA ligase (octanoate) | ATP + Coenzyme A + Octanoate (n-C8:0) -> AMP + Octanoyl-CoA (n-C8:0CoA) + Diphosphate | cytosol | 6.2.1.3 | - | -

Subsystem: Fatty acid activation